One subsystem of halo_metacycmodel_60 (Halo-GEM), a genome-scale metabolic model of an organism that the file does not name: 6 reactions and 9 genes.

- 2-phospho-D-glycerate <-> 3-phospho-D-glycerate in the system. 2,3-bisphosphoglycerate-independent phosphoglycerate mutase;2,3-bisphosphoglycerate-dependent phosphoglycerate mutase;cofactor-independent phosphoglycerate mutase (EC 5.4.2.12), encoded by g1959 or g3441.
- 2-phospho-D-glycerate <-> phosphoenolpyruvate + H2O in the system. enolase;phosphoglycerate enolase;phosphopyruvate hydratase (EC 4.2.1.11), encoded by g2690.
- ATP + pyruvate + H2O <-> AMP + phosphoenolpyruvate + 2 H+ + phosphate in the system. phosphoenolpyruvate synthetase;pyruvate, water dikinase (EC 2.7.9.2), encoded by g3685.
- ADP + phosphoenolpyruvate + H+ -> ATP + pyruvate in the system. pyruvate kinase (EC 2.7.1.40), encoded by g1087 or g3400.
- D-glyceraldehyde 3-phosphate <-> glycerone phosphate in the system. triose phosphate isomerase;D-glyceraldehyde-3-phosphate aldose-ketose-isomerase;triosephosphate isomerase;triose-phosphate isomerase (EC 5.3.1.1), encoded by g2289.
- D-glucose-6-phosphate <-> beta-D-fructofuranose 6-phosphate in the system. phosphohexose isomerase;phosphoglucose isomerase;glucose-6-phosphate isomerase;Glucose-6-phosphate isomerase;glucose 6-phosphate isomerase (EC 5.3.1.9), encoded by g0457 or g3393.

Genes: g1959, g3441, g2690, g2289, g0457, g3393, g3685, g1087, g3400

Subsystem: glycolysis V (Pyrococcus)